Cardiolipin Biosynthesis CL(18:1(11Z)/18:1(9Z)/18:2(9Z,12Z)/18:1(11Z)) (SMP0070521, PW071537)

Organism: Mus musculus
Category: Metabolite Pathway / Metabolic
Propagated by homology from SMP0028625

Summary:
Cardiolipin (CL) is an important component of the inner mitochondrial membrane where it constitutes about 20% of the total lipid composition. It is essential for the optimal function of numerous enzymes that are involved in mitochondrial energy metabolism (Wikipedia). Cardiolipin biosynthesis occurs mainly in the mitochondria, but there also exists an alternative synthesis route for CDP-diacylglycerol that takes place in the endoplasmic reticulum. This second route may supplement this pathway. All membrane-localized enzymes are coloured dark green in the image. First, dihydroxyacetone phosphate (or glycerone phosphate) from glycolysis is used by the cytosolic enzyme glycerol-3-phosphate dehydrogenase [NAD(+)] to synthesize sn-glycerol 3-phosphate. Second, the mitochondrial outer membrane enzyme glycerol-3-phosphate acyltransferase esterifies an acyl-group to the sn-1 position of sn-glycerol 3-phosphate to form 1-acyl-sn-glycerol 3-phosphate (lysophosphatidic acid or LPA). Third, the enzyme 1-acyl-sn-glycerol-3-phosphate acyltransferase converts LPA into phosphatidic acid (PA or 1,2-diacyl-sn-glycerol 3-phosphate) by esterifying an acyl-group to the sn-2 position of the glycerol backbone. PA is then transferred to the inner mitochondrial membrane to continue cardiolipin synthesis. Fourth, magnesium-dependent phosphatidate cytidylyltransferase catalyzes the conversion of PA into CDP-diacylglycerol. Fifth, CDP-diacylglycerol--glycerol-3-phosphate 3-phosphatidyltransferase synthesizes phosphatidylglycerophosphate (PGP). Sixth, phosphatidylglycerophosphatase and protein-tyrosine phosphatase dephosphorylates PGP to form phosphatidylglycerol (PG). Last, cardiolipin synthase catalyzes the synthesis of cardiolipin by transferring a phosphatidyl group from a second CDP-diacylglycerol to PG. It requires a divalent metal cation cofactor.

Reactions and transport:
1. NADH + Dihydroxyacetone phosphate + Hydrogen Ion => NAD + Glycerol 3-phosphate; catalysed by Glycerol-3-phosphate dehydrogenase [NAD(+)], cytoplasmic (Gpd1)
2. Glycerol 3-phosphate + cis-Vaccenoyl-CoA => Coenzyme A + LPA(18:1(11Z)/0:0); catalysed by Glycerol-3-phosphate acyltransferase 1, mitochondrial (Gpam)
3. Oleoyl-CoA + LPA(18:1(11Z)/0:0) => Coenzyme A + PA(18:1(11Z)/18:1(9Z)); catalysed by 1-acyl-sn-glycerol-3-phosphate acyltransferase epsilon (Agpat5)
4. Transport: PA(18:1(11Z)/18:1(9Z)) [Mitochondrial Outer Membrane] => PA(18:1(11Z)/18:1(9Z)) [Mitochondrial Inner Membrane]
5. Cytidine triphosphate + PA(18:1(11Z)/18:1(9Z)) => CDP-DG(18:1(11Z)/18:1(9Z)) + Pyrophosphate; catalysed by Phosphatidate cytidylyltransferase 2 (Cds2); EC 2.7.7.41
6. CDP-DG(18:1(11Z)/18:1(9Z)) + Glycerol 3-phosphate => Cytidine monophosphate + PGP(18:1(11Z)/18:1(9Z)); catalysed by CDP-diacylglycerol--glycerol-3-phosphate 3-phosphatidyltransferase, mitochondrial (Pgs1); EC 2.7.8.5
7. PGP(18:1(11Z)/18:1(9Z)) + Water => PG(18:1(11Z)/18:1(9Z)) + Phosphate; catalysed by Phosphatidylglycerophosphatase and protein-tyrosine phosphatase 1 (Ptpmt1)
8. CDP-DG(18:2(9Z,12Z)/18:1(11Z)) + PG(18:1(11Z)/18:1(9Z)) => Cytidine monophosphate + CL(18:1(11Z)/18:1(9Z)/18:2(9Z,12Z)/18:1(11Z)); catalysed by Cardiolipin synthase (CMP-forming) (Crls1)

Linked pathways:
Glycolysis via Dihydroxyacetone phosphate

Proteins:
Glycerol-3-phosphate acyltransferase 1, mitochondrial (Gpam, Q61586); Phosphatidylglycerophosphatase and protein-tyrosine phosphatase 1 (Ptpmt1, Q66GT5); CDP-diacylglycerol--glycerol-3-phosphate 3-phosphatidyltransferase, mitochondrial (Pgs1, Q8BHF7); Phosphatidate cytidylyltransferase 2 (Cds2, Q99L43); 1-acyl-sn-glycerol-3-phosphate acyltransferase epsilon (Agpat5, Q9D1E8); Cardiolipin synthase (CMP-forming) (Crls1, Q80ZM8); Glycerol-3-phosphate dehydrogenase [NAD(+)], cytoplasmic (Gpd1, P13707)

Metabolites:
CDP-DG(18:1(11Z)/18:1(9Z)); CDP-DG(18:2(9Z,12Z)/18:1(11Z)); CL(18:1(11Z)/18:1(9Z)/18:2(9Z,12Z)/18:1(11Z)); Coenzyme A; Cytidine monophosphate; Cytidine triphosphate; Dihydroxyacetone phosphate; Glycerol 3-phosphate; Hydrogen Ion; LPA(18:1(11Z)/0:0); NAD; NADH; Oleoyl-CoA; PA(18:1(11Z)/18:1(9Z)); PG(18:1(11Z)/18:1(9Z)); PGP(18:1(11Z)/18:1(9Z)); Phosphate; Pyrophosphate; Water; cis-Vaccenoyl-CoA

References:
PMID 22409430